# Arginine biosynthesis - Rhizobium rhizogenes K599
KEGG pathway aro00220
Organism: Rhizobium rhizogenes K599 (Prokaryotes > Bacteria > Alphaproteobacteria > Rhizobium)
Derived from the reference map by orthology, which does not show that the pathway is active here.
Class: Metabolism > Amino acid metabolism

Ornithine biosynthesis, glutamate => ornithine (module M00028, complete in this genome):
1) L-Glutamate => N-Acetyl-L-glutamate. Acetyl-CoA + L-Glutamate <=> CoA + N-Acetyl-L-glutamate (R00259, EC 2.3.1.1). Catalysed by glutamate N-acetyltransferase / amino-acid N-acetyltransferase: argJ (B0909_21035).
2) N-Acetyl-L-glutamate => N-Acetyl-L-glutamate 5-phosphate. ATP + N-Acetyl-L-glutamate <=> ADP + N-Acetyl-L-glutamate 5-phosphate (R02649, EC 2.7.2.8). Catalysed by acetylglutamate kinase: argB (B0909_11565).
3) N-Acetyl-L-glutamate 5-phosphate => N-Acetyl-L-glutamate 5-semialdehyde. N-Acetyl-L-glutamate 5-semialdehyde + Orthophosphate + NADP+ <=> N-Acetyl-L-glutamate 5-phosphate + NADPH + H+ (R03443, EC 1.2.1.38). Catalysed by N-acetyl-gamma-glutamyl-phosphate reductase: argC (B0909_07180).
4) N-Acetyl-L-glutamate 5-semialdehyde => N-Acetylornithine. N-Acetylornithine + 2-Oxoglutarate <=> N-Acetyl-L-glutamate 5-semialdehyde + L-Glutamate (R02283, EC 2.6.1.11). Catalysed by acetylornithine/N-succinyldiaminopimelate aminotransferase: B0909_11310.
5) N-Acetylornithine => L-Ornithine. N-Acetylornithine + H2O <=> Acetate + L-Ornithine (R00669, EC 3.5.1.16). Catalysed by acetylornithine deacetylase: argE (B0909_21675), argE (B0909_20335). Alternatively: N-Acetylornithine + L-Glutamate <=> L-Ornithine + N-Acetyl-L-glutamate (R02282, EC 2.3.1.35). Catalysed by glutamate N-acetyltransferase / amino-acid N-acetyltransferase: argJ.

Arginine biosynthesis, ornithine => arginine (module M00844, complete in this genome):
1) Carbamoyl phosphate + L-Ornithine => L-Citrulline. Carbamoyl phosphate + L-Ornithine <=> Orthophosphate + L-Citrulline (R01398, EC 2.1.3.3). Catalysed by ornithine carbamoyltransferase: argF (B0909_11305), B0909_11430.
2) L-Citrulline + L-Aspartate => N-(L-Arginino)succinate. ATP + L-Citrulline + L-Aspartate <=> AMP + Diphosphate + N-(L-Arginino)succinate (R01954, EC 6.3.4.5). Catalysed by argininosuccinate synthase: B0909_25360.
3) N-(L-Arginino)succinate => L-Arginine + Fumarate. N-(L-Arginino)succinate <=> Fumarate + L-Arginine (R01086, EC 4.3.2.1). Catalysed by argininosuccinate lyase: argH (B0909_14250), argH (B0909_20650).

Ornithine-ammonia cycle (module M00978, partly present):
1) Ammonia => L-Glutamine. ATP + L-Glutamate + Ammonia <=> ADP + Orthophosphate + L-Glutamine (R00253, EC 6.3.1.2). Catalysed by glutamine synthetase: B0909_00875, B0909_12535, glnA (B0909_04170), B0909_02390, B0909_10615.
2) L-Glutamine => Carbamoyl phosphate. 2 ATP + L-Glutamine + HCO3- + H2O <=> 2 ADP + Orthophosphate + L-Glutamate + Carbamoyl phosphate (R00575, EC 6.3.5.5). Catalysed by carbamoyl-phosphate synthase large subunit: B0909_02205; carbamoyl-phosphate synthase small subunit: B0909_02245.
3) Carbamoyl phosphate => L-Citrulline. Reaction R01398 (argF, B0909_11430), as in step 1 of module M00844.
4) L-Citrulline => N-(L-Arginino)succinate. Reaction R01954 (B0909_25360), as in step 2 of module M00844.
5) N-(L-Arginino)succinate => L-Arginine. Reaction R01086 (argH), as in step 3 of module M00844.
6) L-Arginine => CO2 + Ammonia. Reaction R13308. No gene is listed for this step.

Further reactions:
* N-Acetyl-L-citrulline => L-Citrulline. N-Acetyl-L-citrulline + H2O <=> Acetate + L-Citrulline (R09107, EC 3.5.1.16). Catalysed by acetylornithine deacetylase: argE.
* L-Arginine => L-Ornithine + Urea. L-Arginine + H2O <=> L-Ornithine + Urea (R00551, EC 3.5.3.1). Catalysed by arginase: rocF (B0909_17720), B0909_06140.
* L-Glutamate <=> Ammonia. L-Glutamate + NAD+ + H2O <=> 2-Oxoglutarate + Ammonia + NADH + H+ (R00243, EC 1.4.1.2). Catalysed by glutamate dehydrogenase: B0909_25870.
* L-Glutamine => Ammonia. L-Glutamine + H2O <=> L-Glutamate + Ammonia (R00256, EC 3.5.1.2, 6.3.5.5). Catalysed by glutaminase: B0909_03720; carbamoyl-phosphate synthase large subunit: B0909_02205; carbamoyl-phosphate synthase small subunit: B0909_02245; phosphoribosylformylglycinamidine synthase subunit PurQ / glutaminase: purQ (B0909_03785).
* Urea => Ammonia + HCO3-. Urea + 2 H2O <=> HCO3- + 2 Ammonia (R13420, EC 3.5.1.5). Catalysed by urease subunit alpha: ureC (B0909_00955); urease subunit beta: B0909_00935; urease subunit gamma: B0909_00925.
* 2-Oxoglutarate => L-Glutamate. L-Aspartate + 2-Oxoglutarate <=> Oxaloacetate + L-Glutamate (R00355, EC 2.6.1.1). Catalysed by aspartate aminotransferase: B0909_19025, B0909_02115.

Modules complete in this genome:
* Ornithine biosynthesis, glutamate => ornithine (M00028)
* Arginine biosynthesis, ornithine => arginine (M00844)
